Aliivibrio_sp_A37_bc81_testmultiplegenomes (TheMEMOLab/SalmonMicrobialGenomeAtlas_SMGA): Exchange/demand reaction
Organism: an organism or community that the file does not name
125 reactions.
The model file names no subsystems; reactions are grouped by the subsystem or pathway that their identifiers have in BiGG, VMH, KEGG or MetaCyc, so a group may be only a fragment of its pathway.

1. DM_atp_c_
   ATP + H2O => H+ + ADP + Phosphate  (cytosol)

Boundary reactions, cytosol, both ways: 4,5-dihydroxy-2,3-pentanedione; Biomass: total.

Boundary reactions, extracellular space, both ways: 1,5-Diaminopentane; Acetate; N-Acetyl-D-glucosamine; Adenosylcobalamin; D-Alanine; L-Alanine; D-Alanyl-D-alanine; alaasp; alagln; alaglu; L-alanylglycine; L alaninylhistidine; L alaninylleucine; L alaninylthreonine; S-Adenosyl-L-methionine; Arbutin; L-Arginine; L-Asparagine; L-Aspartate; Biotin; Calcium; Cob(I)alamin; Cadmium; Cys Gly; Choline; N,N'-diacetylchitobiose; Chloride; CO2; Co2+; L-Carnitine; Cytosine; Copper; L-Cysteine; Deoxycytidine; Ethanol; Fe2+; Iron (Fe3+); Folate; Formate; D-Fructose; Fumarate; Galactitol; D-Glucosamine; D-Glucose; L-Glutamine; L-Glutamate; Glycine; glyasn; glyasp; Glycine betaine; Glycerol; Glycerol 3-phosphate; glycys; L glycinylglutamine; L glycinylglutamate; Glycylleucine; L Glycinylmethionine; Glycylphenylalanine; Glycylproline; glytyr; H+; Hydrogen; H2O; Hexadecanoate (n-C16:0); Mercury charged 2; L-Histidine; Hypoxanthine; L-Isoleucine; Potassium; L-Leucine; L-Lysine; L-Malate; Maltose; Maltohexaose; Maltotriose; D-Mannose; Methanol; D-Methionine; L-Methionine; metala; L-methionine-R-sulfoxide; L-Methionine Sulfoxide; Magnesium; Manganese; D-Mannitol; Sodium; Nicotinate; Ammonium; Nickel; O2; Octadecanoate (n-C18:0); Ornithine; Oxalate; Pb; L-Phenylalanine; Protoheme; Phosphate; pnto_R; Diphosphate; Phenylpropanoate; L-Proline; Putrescine; Pyridoxal; D-Ribose; Riboflavin; Salicin; D-Sorbitol; L-Serine; Sulfate; Spermidine; Succinate; Sucrose; Thiamin; L-Threonine; Trehalose; L-Tryptophan; Tetradecanoate (n-C14:0); L-Tyrosine; Uracil; L-Valine; Xanthine; Zinc.